2702.148 (emmamglass/bacterialvaginosis_interactions): Glycerophospholipid metabolism
Organism: Gardnerella vaginalis
8 reactions and 7 genes.
The model file names no subsystems; reactions are grouped by the subsystem or pathway that their identifiers have in BiGG, VMH, KEGG or MetaCyc, so a group may be only a fragment of its pathway.
Identifiers like tts:Ththe16_1193 are KEGG genes, often of other species, which seem to stand in for this genome's matching genes.

reaction | equation | compartment | EC | gene rule | PMID
Phsophatidyl-L-serine carboxy-lyase | ps_BS + H+ ⇌ Phosphatidylethanolamine + CO2 | cytosol | 4.1.1.65 | tts:Ththe16_1193 | -
CTP:phosphatidate cytidyltransferase | 1,2-diacyl-sn-glycerol 3-phosphate + CTP ⇌ PPi + CDP-diacylglycerol | cytosol | 2.7.7.41 | gva:HMPREF0424_0805 | -
CDPdiacylglycerol:sn-glycerol-3-phosphate 3-phosphatidyltransferase | CDP-diacylglycerol + Glycerol-3-phosphate ⇌ CMP + Phosphatidylglycerophosphate + H+ | cytosol | 2.7.8.5 | gva:HMPREF0424_1023 or gva:HMPREF0424_0840 | -
Cdp-Diacylglycerol:Phosphatidylglycerol 3-Phosphatidyltransferase | Phosphatidylglycerol + CDP-diacylglycerol ⇌ Cardiolipin + CMP + H+ | cytosol | 2.7.8.- | gva:HMPREF0424_0802 | -
cardiolipin synthase | 2 Phosphatidylglycerol ⇌ Glycerol + Cardiolipin | cytosol | 2.7.8.- | xph:XppCFBP6546_13635 | -
1.1.1.8-RXN | NAD + Glycerol-3-phosphate ⇌ NADH + H+ + Glycerone-phosphate | cytosol | 1.1.1.8, 1.1.1.94 | gva:HMPREF0424_1234 | -
Glycerol-3-Phosphate Dehydrogenase (Nad(P)+)-(Nadp) | NADP + Glycerol-3-phosphate ⇌ NADPH + H+ + Glycerone-phosphate | cytosol | 1.1.1.94 | gva:HMPREF0424_1234 | -
CTP:sn-glycerol-3-phosphate cytidylyltransferase | CTP + Glycerol-3-phosphate ⇌ CDPglycerol + PPi | cytosol | 2.7.7.39 | - | -

Genes: tts:Ththe16_1193, gva:HMPREF0424_1023, gva:HMPREF0424_0840, gva:HMPREF0424_0802, gva:HMPREF0424_0805, gva:HMPREF0424_1234, xph:XppCFBP6546_13635